NT5004 (franciscozorrilla/melanie_screen_GEMs): Lipopolysaccharide Biosynthesis / Recycling
Organism: an organism or community that the file does not name
55 reactions and 26 genes.
The model file names no subsystems; reactions are grouped by the subsystem or pathway that their identifiers have in BiGG, VMH, KEGG or MetaCyc, so a group may be only a fragment of its pathway.

- ATP [cytosol] + H2O [cytosol] + KDO(2)-lipid IV(A) [periplasm] => ADP [cytosol] + H+ [cytosol] + Phosphate [cytosol] + KDO(2)-lipid IV(A) [extracellular space]. KDO(2)-lipid IV A transport via ABC system (periplasm to extracellular), encoded by NZ_CP040530_1_1733 or (NZ_CP040530_1_1733 and NZ_CP040530_1_277 and NZ_CP040530_1_3553).
- D-Arabinose 5-phosphate + H2O + Phosphoenolpyruvate => 3-Deoxy-D-manno-octulosonate 8-phosphate + Phosphate in the cytosol. 3-deoxy -D-manno-octulosonic -acid 8-phosphate synthase (EC 2.5.1.55), encoded by NZ_CP040530_1_2228.
- H2O + 3-Deoxy-D-manno-octulosonate 8-phosphate => 3-Deoxy-D-manno-2-octulosonate + Phosphate in the cytosol. 3-deoxy-manno-octulosonate-8-phosphatase (EC 3.1.3.45), encoded by NZ_CP040530_1_4415.
- CTP + 3-Deoxy-D-manno-2-octulosonate => CMP-3-deoxy-D-manno-octulosonate + Diphosphate in the cytosol. 3-deoxy-manno-octulosonate cytidylyltransferase (EC 2.7.7.38), encoded by NZ_CP040530_1_3463.
- CMP-3-deoxy-D-manno-octulosonate + 2,3,2'3'-Tetrakis(beta-hydroxymyristoyl)-D-glucosaminyl-1,6-beta-D-glucosamine 1,4'-bisphosphate => CMP + H+ + KDO-lipid IV(A) in the cytosol. 3-deoxy-D-manno-octulosonic acid transferase (EC 2.4.99.12), encoded by NZ_CP040530_1_607.
- CMP-3-deoxy-D-manno-octulosonate + KDO-lipid IV(A) => CMP + H+ + KDO(2)-lipid IV(A) in the cytosol. 3-deoxy-D-manno-octulosonic acid transferase (EC 2.4.99.13), encoded by NZ_CP040530_1_607.
- Dodecanoyl-ACP (n-C12:0ACP) + KDO(2)-lipid IV(A) => Acyl carrier protein + KDO(2)-lipid IV(A) with laurate in the cytosol. Endotoxin Synthesis (lauroyl transferase) (EC 2.3.1.241), no gene assigned.
- (R)-3-Hydroxytetradecanoyl-[acyl-carrier protein] + UDP-N-acetyl-D-glucosamine <=> Acyl carrier protein + UDP-3-O-(3-hydroxytetradecanoyl)-N-acetylglucosamine in the cytosol. UDP-N-acetylglucosamine acyltransferase (EC 2.3.1.129), encoded by NZ_CP040530_1_1220 or NZ_CP040530_1_1243 or NZ_CP040530_1_2107 or (NZ_CP040530_1_1220 and NZ_CP040530_1_1243).
- (R)-3-Hydroxytetradecanoyl-[acyl-carrier protein] + UDP-2-N-acetylglucose-2,3-diamine <=> Acyl carrier protein + H+ + UDP-3-N-(3-hydroxytetradecanoyl)-2-N-acetylglucosediamine in the cytosol. UDP-2-N-acetylglucose-2,3-diamine acyltransferase, encoded by NZ_CP040530_1_2107.
- H2O + UDP-3-N-(3-hydroxytetradecanoyl)-2-N-acetylglucosediamine => Acetate + UDP-3-N-(3-hydroxytetradecanoyl)-glucose-2,3-diamine in the cytosol. UDP-3-N-2-N-acetylglucosediamine deacetylase, no gene assigned.
- (R)-3-Hydroxytetradecanoyl-[acyl-carrier protein] + UDP-3-N-(3-hydroxytetradecanoyl)-glucose-2,3-diamine => Acyl carrier protein + H+ + UDP-2,3-bis(3-hydroxytetradecanoyl)glucosediamine in the cytosol. UDP-3-N-(3-hydroxymyristoyl)glucosediamine 2-N-acyltransferase, encoded by NZ_CP040530_1_2109.
- 2,3-Bis(3-hydroxytetradecanoyl)-beta-D-glucosediamine 1-phosphate + UDP-2,3-bis(3-hydroxytetradecanoyl)glucosediamine => H+ + UDP + Lipid A Disaccharide (glucosediaminyl) in the cytosol. Lipid A disaccaride synthase (glucosediaminyl), encoded by NZ_CP040530_1_1901.
- ATP + Lipid A Disaccharide (glucosediaminyl) => ADP + H+ + 2,3,2'3'-Tetrakis(beta-hydroxymyristoyl)-D-glucosaminyl-1,6-beta-D-glucosediaminyl 1,4'-bisphosphate in the cytosol. Tetraacyldisaccharide 4'kinase (glucosediaminyl), encoded by NZ_CP040530_1_4618.
- CMP-3-deoxy-D-manno-octulosonate + 2,3,2'3'-Tetrakis(beta-hydroxymyristoyl)-D-glucosaminyl-1,6-beta-D-glucosediaminyl 1,4'-bisphosphate => CMP + H+ + KDO-lipid IV(A) (glucosediaminyl) in the cytosol. 3-deoxy-D-manno-octulosonic acid transferase (glucosediaminyl), encoded by NZ_CP040530_1_607.
- CMP-3-deoxy-D-manno-octulosonate + KDO-lipid IV(A) (glucosediaminyl) => CMP + H+ + KDO(2)-lipid IV(A) (glucosediaminyl) in the cytosol. 3-deoxy-D-manno-octulosonic acid transferase (glucosediaminyl), encoded by NZ_CP040530_1_607.
- Dodecanoyl-ACP (n-C12:0ACP) + KDO(2)-lipid IV(A) (glucosediaminyl) => Acyl carrier protein + KDO(2)-lipid IV(A) with laurate (glucosediaminyl) in the cytosol. Endotoxin Synthesis (lauroyl transferase) (glucosediaminyl), no gene assigned.
- Myristoyl-ACP (n-C14:0ACP) + KDO(2)-lipid IV(A) with laurate (glucosediaminyl) => Acyl carrier protein + KDO(2)-lipid (A) (glucosediaminyl) in the cytosol. Endotoxin Synthesis (myristoyl transferase) (glucosediaminyl), no gene assigned.
- ADP-L-glycero-D-manno-heptose + KDO(2)-lipid (A) (glucosediaminyl) => ADP + H+ + Heptosyl-kdo2-lipidA (glucosediaminyl) in the cytosol. Heptosyltransferase I (LPS core synthesis) (glucosediaminyl), no gene assigned.
- ADP-L-glycero-D-manno-heptose + Heptosyl-kdo2-lipidA (glucosediaminyl) => ADP + H+ + Heptosyl-heptosyl-kdo2-lipidA (glucosediaminyl) in the cytosol. Heptosyltransferase II (LPS core synthesis) (glucosediaminyl), encoded by NZ_CP040530_1_1247.
- UDPglucose + Heptosyl-heptosyl-kdo2-lipidA (glucosediaminyl) => H+ + UDP + Glucosyl-heptosyl-heptosyl-kdo2-lipidA (glucosediamine) in the cytosol. Glucosyltransferase (LPS core synthesis) (glucosediamine) (glucosyl-(1->4Hep1)-heptosyl-(1->3)-heptosyl-(1->5)-kdo2-lipidA), no gene assigned.
- ADP-L-glycero-D-manno-heptose + Glucosyl-heptosyl-heptosyl-kdo2-lipidA (glucosediamine) => ADP + H+ + Heptosyl-glucosyl-heptosyl-heptosyl-kdo2-lipidA (glucosediamine) in the cytosol. Heptosyltransferase (LPS core synthesis) (glucosediamine) (heptosyl-(1->3Hep2)-glucosyl-(1->4Hep1)-heptosyl-(1->3)-heptosyl-(1->5)-kdo2-lipidA), no gene assigned.
- ATP [cytosol] + H2O [cytosol] + Heptosyl-glucosyl-heptosyl-heptosyl-kdo2-lipidA (glucosediamine) [cytosol] => ADP [cytosol] + H+ [cytosol] + Phosphate [cytosol] + Heptosyl-glucosyl-heptosyl-heptosyl-kdo2-lipidA (glucosediamine) [periplasm]. Geobacter metallireucens modelified lipid A transport via ABC system (periplasm), encoded by NZ_CP040530_1_1270.
- Undecaprenyl phosphate-4-amino-4-deoxy-L-arabinose + Heptosyl-glucosyl-heptosyl-heptosyl-kdo2-lipidA (glucosediamine) => Undecaprenyl phosphate + 4-Amino-4-deoxy-L-arabinose modified core oligosaccharide lipid A (G. metallireducens, variant 2) in the periplasm. 4-amino-4-deoxy-L-arabinotransferase (LPS lipid A modification, periplasmic face of membrane)), no gene assigned.
- ATP [cytosol] + H2O [cytosol] + 4-Amino-4-deoxy-L-arabinose modified core oligosaccharide lipid A (G. metallireducens, variant 2) [periplasm] => ADP [cytosol] + H+ [cytosol] + Phosphate [cytosol] + 4-Amino-4-deoxy-L-arabinose modified core oligosaccharide lipid A (G. metallireducens, variant 2) [extracellular space]. G. metallireducens core lipid A transport via ABC system (periplasm to extracellular), encoded by NZ_CP040530_1_1733 and NZ_CP040530_1_277 and NZ_CP040530_1_3553.
- Undecaprenyl phosphate [periplasm] => Undecaprenyl phosphate [cytosol]. Undecaprenyl phosphate transport (cytoplasm to periplasm), no gene assigned.
- Undecaprenyl phosphate + UDPgalactose => UMP + Undecaprenyl-diphosphate-galactose in the cytosol. Galactosyltransferase LPS O antigen biosynthesis, no gene assigned.
- DTDP-L-rhamnose + Undecaprenyl-diphosphate-galactose => DTDP + H+ + Undecaprenyl-diphosphate-galactose-rhamnose in the cytosol. Rhamnosyl transferase LPS O antigen biosynthesis, no gene assigned.
- GDP-D-mannose + Undecaprenyl-diphosphate-galactose-rhamnose => GDP + H+ + Undecaprenyl-diphosphate-galactose-rhamnose-mannose in the cytosol. Mannosyl transferase LPS O antigen biosynthesis, no gene assigned.
- Undecaprenyl-diphosphate-galactose-rhamnose-mannose + CDP-abequose => CDP + H+ + Undecaprenyl diphosphate galactose-rhamnose-mannose-abequose in the cytosol. Abequosyl transferase LPS O antigen biosynthesis, no gene assigned.
- H2O + UDP-2,3-bis(3-hydroxytetradecanoyl)glucosediamine => 2 H+ + UMP + 2,3-Bis(3-hydroxytetradecanoyl)-beta-D-glucosediamine 1-phosphate in the cytosol. UDP-N-2,N-3-di-(3-hydroxyacyl)glucosediamine pyrophosphatase, encoded by NZ_CP040530_1_1584.
- H2O + UDP-3-O-(3-hydroxytetradecanoyl)-N-acetylglucosamine => Acetate + UDP-3-O-(3-hydroxytetradecanoyl)-D-glucosamine in the cytosol. UDP-3-O-acetylglucosamine deacetylase (EC 3.5.1.108), encoded by NZ_CP040530_1_2108.
- (R)-3-Hydroxytetradecanoyl-[acyl-carrier protein] + UDP-3-O-(3-hydroxytetradecanoyl)-D-glucosamine => Acyl carrier protein + H+ + UDP-2,3-bis(3-hydroxytetradecanoyl)glucosamine in the cytosol. UDP-3-O-(3-hydroxymyristoyl)glucosamine acyltransferase (EC 2.3.1.191), encoded by NZ_CP040530_1_2109.
- 2,3-Bis(3-hydroxytetradecanoyl)-beta-D-glucosaminyl 1-phosphate + UDP-2,3-bis(3-hydroxytetradecanoyl)glucosamine => H+ + Lipid A Disaccharide + UDP in the cytosol. Lipid A disaccaride synthase (EC 2.4.1.182), encoded by NZ_CP040530_1_1901.
- ATP + Lipid A Disaccharide => ADP + H+ + 2,3,2'3'-Tetrakis(beta-hydroxymyristoyl)-D-glucosaminyl-1,6-beta-D-glucosamine 1,4'-bisphosphate in the cytosol. Tetraacyldisaccharide 4'kinase (EC 2.7.1.130), encoded by NZ_CP040530_1_4618.
- H2O + UDP-2,3-bis(3-hydroxytetradecanoyl)glucosamine => 2 H+ + 2,3-Bis(3-hydroxytetradecanoyl)-beta-D-glucosaminyl 1-phosphate + UMP in the cytosol. UDP-sugar hydrolase (EC 3.6.1.54), encoded by NZ_CP040530_1_1584.
- KDO(2)-lipid IV(A) with laurate + Myristoyl-ACP (n-C14:0ACP) => Acyl carrier protein + KDO(2)-lipid (A) in the cytosol. Endotoxin Synthesis (myristoyl transferase) (EC 2.3.1.243), no gene assigned.
- ATP [cytosol] + H2O [cytosol] + KDO(2)-lipid (A) [cytosol] => ADP [cytosol] + H+ [cytosol] + Phosphate [cytosol] + KDO(2)-lipid (A) [periplasm]. Lipid A transport via ABC system (periplasm), encoded by NZ_CP040530_1_1270 or NZ_CP040530_1_2195.
- ATP [cytosol] + H2O [cytosol] + KDO(2)-lipid (A) [periplasm] => ADP [cytosol] + H+ [cytosol] + Phosphate [cytosol] + KDO(2)-lipid (A) [extracellular space]. Lipid A transport via ABC system (periplasm to extracellular), encoded by NZ_CP040530_1_1733 or (NZ_CP040530_1_1733 and NZ_CP040530_1_277 and NZ_CP040530_1_3553).
- KDO(2)-lipid (A) + Phosphatidylethanolamine (dihexadec-9enoyl, n-C16:1) => 1,2-Diacyl-sn-glycerol (dihexadec-9-enoyl, n-C16:1) + Phosphoethanolamine KDO(2)-lipid (A) in the periplasm. Phosphoethanolamine transferase (c-C16:1), encoded by NZ_CP040530_1_4556.
- ATP [cytosol] + H2O [cytosol] + Phosphoethanolamine KDO(2)-lipid (A) [periplasm] => ADP [cytosol] + H+ [cytosol] + Phosphate [cytosol] + Phosphoethanolamine KDO(2)-lipid (A) [extracellular space]. Phosphoethanolamine lipid A transport via ABC system (periplasm to extracellular), encoded by NZ_CP040530_1_1733.
- KDO(2)-lipid (A) + Phosphatidylethanolamine (dioctadec-11-enoyl, n-C18:1) => 1,2-Diacyl-sn-glycerol (dioctadec-11-enoyl, n-C18:1) + Phosphoethanolamine KDO(2)-lipid (A) in the periplasm. Phosphoethanolamine transferase (c-C16:1), encoded by NZ_CP040530_1_4556.
- Cis-hexadec-9-enoyl-[acyl-carrier protein] (n-C16:1) + KDO(2)-lipid IV(A) => Acyl carrier protein + KDO(2)-lipid IV(A) with palmitoleoyl in the cytosol. Endotoxin Synthesis (palmitoleoyl ACP), no gene assigned.
- KDO(2)-lipid IV(A) with palmitoleoyl + Myristoyl-ACP (n-C14:0ACP) => Acyl carrier protein + Cold adapted KDO(2)-lipid (A) in the cytosol. Endotoxin Synthesis (myristoyl transferase), no gene assigned.
- ATP [cytosol] + H2O [cytosol] + Cold adapted KDO(2)-lipid (A) [cytosol] => ADP [cytosol] + H+ [cytosol] + Phosphate [cytosol] + Cold adapted KDO(2)-lipid (A) [periplasm]. Lipid (cold) A transport via ABC system (periplasm), encoded by NZ_CP040530_1_2195.
- ATP [cytosol] + H2O [cytosol] + Cold adapted KDO(2)-lipid (A) [periplasm] => ADP [cytosol] + H+ [cytosol] + Phosphate [cytosol] + Cold adapted KDO(2)-lipid (A) [extracellular space]. Cold lipid A transport via ABC system (periplasm to extracellular), encoded by NZ_CP040530_1_1733.
- Sedoheptulose 7-phosphate => D-Glycero-D-manno-heptose 7-phosphate in the cytosol. Sedoheptulose 7-phosphate isomerase (EC 5.3.1.28), encoded by NZ_CP040530_1_3183.
- ATP + D-Glycero-D-manno-heptose 7-phosphate => ADP + D-Glycero-D-manno-heptose 1,7-bisphosphate + H+ in the cytosol. D-glycero-D-manno-heptose 7-phosphate kinase, no gene assigned.
- D-Glycero-D-manno-heptose 1,7-bisphosphate + H2O => D-Glycero-D-manno-heptose 1-phosphate + Phosphate in the cytosol. D-glycero-D-manno-heptose 1,7-bisphosphate phosphatase, encoded by NZ_CP040530_1_3185.
- ATP + D-Glycero-D-manno-heptose 1-phosphate + H+ => ADP-D-glycero-D-manno-heptose + Diphosphate in the cytosol. D-glycero-D-manno-hepose 1-phosphate adenyltransferase (EC 2.7.7.70), no gene assigned.
- ADP-D-glycero-D-manno-heptose => ADP-L-glycero-D-manno-heptose in the cytosol. ADP-D-glycero-D-manno-heptose epimerase (EC 5.1.3.20), encoded by NZ_CP040530_1_949.
- NAD+ + UDP-N-acetyl-D-glucosamine <=> H+ + NADH + UDP-2-acetamido-2-deoxy-alpha-D-ribo-hexopyranos-3-ulose in the cytosol. UDP-N-acetylglucosamine 3-dehydrogenase, NAD-dependent, encoded by NZ_CP040530_1_16.
- L-Glutamate + UDP-2-acetamido-2-deoxy-alpha-D-ribo-hexopyranos-3-ulose <=> 2-Oxoglutarate + UDP-2-N-acetylglucose-2,3-diamine in the cytosol. UDP-2-acetamido-2-deoxy-alpha-D-ribo-hexopyranos-3-ulose 3-aminotransferase, encoded by NZ_CP040530_1_1261.
- L-Glutamate + UDP-4-keto-pyranose <=> 2-Oxoglutarate + Uridine 5''-diphospho-{beta}-4-deoxy-4-amino-L-arabinose in the cytosol. UDP-4''-ketopentose:UDP-4-amino-4-deoxy-L-arabinose aminotransferase (EC 2.6.1.87), encoded by NZ_CP040530_1_3322 or NZ_CP040530_1_750.
- NAD+ + UDP-D-glucuronate => CO2 + NADH + UDP-4-keto-pyranose in the cytosol. UDP-glucuronate C-4'' decarboxylase (EC 1.1.1.305), no gene assigned.
- Undecaprenyl phosphate-4-amino-4-deoxy-L-arabinose [cytosol] => Undecaprenyl phosphate-4-amino-4-deoxy-L-arabinose [periplasm]. Transport (cytoplasm to periplasm), no gene assigned.